AGORA2 Streptococcus agalactiae FSL C1 487: Transport, extracellular (part 1 of 3)
Organism: Streptococcus agalactiae FSL C1 487
474 reactions and 136 genes.

reaction | equation | compartment | EC | gene rule | PMID
Transport of D-Glucuronate (in),1-hydroxy S-ibuprofen-glucuronide | 1-hydroxy S-ibuprofen-glucuronide [extracellular space] -> 1-hydroxy S-ibuprofen-glucuronide [cytosol] | several | - | 1154771.3.2093_58.peg | -
beta-glucuronidase reaction product export,1-hydroxy S-ibuprofen | 1-hydroxy S-ibuprofen [cytosol] -> 1-hydroxy S-ibuprofen [extracellular space] | several | - | - | -
transport of D-Glucuronate 1-OH-midazolam-glucuronide | 1-OH-midazolam-glucuronide [extracellular space] -> 1-OH-midazolam-glucuronide [cytosol] | several | - | 1154771.3.2093_58.peg | -
beta-glucuronidase reaction product export 1-OH-midazolam | 1-OH-midazolam [cytosol] -> 1-OH-midazolam [extracellular space] | several | - | - | -
transport of D-Glucuronate 2-hydroxy-atorvastatin-acyl-glucuronide | 2-hydroxy-atorvastatin-acyl-glucuronide [extracellular space] -> 2-hydroxy-atorvastatin-acyl-glucuronide [cytosol] | several | - | 1154771.3.2093_58.peg | -
beta-glucuronidase reaction product export 2-hydroxy-atorvastatin-acid / ortho-hydroxy-atorvastatin acid | 2-hydroxy-atorvastatin-acid / ortho-hydroxy-atorvastatin acid [cytosol] -> 2-hydroxy-atorvastatin-acid / ortho-hydroxy-atorvastatin acid [extracellular space] | several | - | - | -
transport of D-Glucuronate 2-hydroxy-atorvastatin-lactone-glucuronide | 2-hydroxy-atorvastatin-lactone-glucuronide [extracellular space] -> 2-hydroxy-atorvastatin-lactone-glucuronide [cytosol] | several | - | 1154771.3.2093_58.peg | -
beta-glucuronidase reaction product export 2-hydroxy-atorvastatin-lactone / ortho-hydroxy-atorvastatin lactone | 2-hydroxy-atorvastatin-lactone / ortho-hydroxy-atorvastatin lactone [cytosol] -> 2-hydroxy-atorvastatin-lactone / ortho-hydroxy-atorvastatin lactone [extracellular space] | several | - | - | -
Transport of D-Glucuronate (in),2-hydroxy S-ibuprofen-glucuronide | 2-hydroxy S-ibuprofen-glucuronide [extracellular space] -> 2-hydroxy S-ibuprofen-glucuronide [cytosol] | several | - | 1154771.3.2093_58.peg | -
beta-glucuronidase reaction product export,2-hydroxy-S-ibuprofen | 2-hydroxy-S-ibuprofen [cytosol] -> 2-hydroxy-S-ibuprofen [extracellular space] | several | - | - | -
transport of D-Glucuronate 2-Hydroxy Carbamazepine Glucuronide | 2-Hydroxy Carbamazepine Glucuronide [extracellular space] -> 2-Hydroxy Carbamazepine Glucuronide [cytosol] | several | - | 1154771.3.2093_58.peg | -
beta-glucuronidase reaction product export 2-Hydroxycarbamazepine | 2-Hydroxycarbamazepine [cytosol] -> 2-Hydroxycarbamazepine [extracellular space] | several | - | - | -
transport of D-Glucuronate 2-Hydroxymetronidazole Glucuronide | 2-Hydroxymetronidazole Glucuronide [extracellular space] -> 2-Hydroxymetronidazole Glucuronide [cytosol] | several | - | 1154771.3.2093_58.peg | -
beta-glucuronidase reaction product export 2-Hydroxymetronidazole | 2-Hydroxymetronidazole [cytosol] -> 2-Hydroxymetronidazole [extracellular space] | several | - | - | -
Transport of D-Glucuronate (in),3-hydroxy S-ibuprofen-glucuronide | 3-hydroxy S-ibuprofen-glucuronide [extracellular space] -> 3-hydroxy S-ibuprofen-glucuronide [cytosol] | several | - | 1154771.3.2093_58.peg | -
beta-glucuronidase reaction product export,3-hydroxy S-ibuprofen | 3-hydroxy S-ibuprofen [cytosol] -> 3-hydroxy S-ibuprofen [extracellular space] | several | - | - | -
beta-glucuronidase reaction product export 3-methoxy-acetaminophen | 3-methoxy-acetaminophen [cytosol] -> 3-methoxy-acetaminophen [extracellular space] | several | - | - | -
transport of D-Glucuronate 3-Hydroxy Carbamazepine Glucuronide | 3-Hydroxy Carbamazepine Glucuronide [extracellular space] -> 3-Hydroxy Carbamazepine Glucuronide [cytosol] | several | - | 1154771.3.2093_58.peg | -
beta-glucuronidase reaction product export 3-Hydroxycarbamazepine | 3-Hydroxycarbamazepine [cytosol] -> 3-Hydroxycarbamazepine [extracellular space] | several | - | - | -
transport of D-Glucuronate 3-Hydroxydesloratadine Glucuronide | 3-Hydroxydesloratadine Glucuronide [extracellular space] -> 3-Hydroxydesloratadine Glucuronide [cytosol] | several | - | 1154771.3.2093_58.peg | -
beta-glucuronidase reaction product export 3-Hydroxydesloratadine | 3-Hydroxydesloratadine [cytosol] -> 3-Hydroxydesloratadine [extracellular space] | several | - | - | -
transport of D-Glucuronate 3-Hydroxy N-Desethylamiodarone Glucuronide (3-Hydroxy_MDEA_Glc) (M15) | 3-Hydroxy N-Desethylamiodarone Glucuronide (3-Hydroxy_MDEA_Glc) (M15) [extracellular space] -> 3-Hydroxy N-Desethylamiodarone Glucuronide (3-Hydroxy_MDEA_Glc) (M15) [cytosol] | several | - | 1154771.3.2093_58.peg | -
beta-glucuronidase reaction product export 3-Hydroxy N-Desethylamiodarone (3-Hydroxy_MDEA) (M8) | 3-Hydroxy N-Desethylamiodarone (3-Hydroxy_MDEA) (M8) [cytosol] -> 3-Hydroxy N-Desethylamiodarone (3-Hydroxy_MDEA) (M8) [extracellular space] | several | - | - | -
transport of D-Glucuronate 3-Hydroxymorphinan O-Glucuronide | 3-Hydroxymorphinan O-Glucuronide [extracellular space] -> 3-Hydroxymorphinan O-Glucuronide [cytosol] | several | - | 1154771.3.2093_58.peg | -
beta-glucuronidase reaction product export 3-Hydroxymorphinan | 3-Hydroxymorphinan [cytosol] -> 3-Hydroxymorphinan [extracellular space] | several | - | - | -
transport of D-Glucuronate 4-Dehydroxytempol 1-O-Glucuronide | 4-Dehydroxytempol 1-O-Glucuronide [extracellular space] -> 4-Dehydroxytempol 1-O-Glucuronide [cytosol] | several | - | 1154771.3.2093_58.peg | -
beta-glucuronidase reaction product export 4-Dehydroxytempol | 4-Dehydroxytempol [cytosol] -> 4-Dehydroxytempol [extracellular space] | several | - | - | -
transport of D-Glucuronate 4-OH-midazolam-glucuronide | 4-OH-midazolam-glucuronide [extracellular space] -> 4-OH-midazolam-glucuronide [cytosol] | several | - | 1154771.3.2093_58.peg | -
beta-glucuronidase reaction product export 4-OH-midazolam | 4-OH-midazolam [cytosol] -> 4-OH-midazolam [extracellular space] | several | - | - | -
transport of D-Glucuronate 4-Hydroxydiclofenac Glucuronide | 4-Hydroxydiclofenac Glucuronide [extracellular space] -> 4-Hydroxydiclofenac Glucuronide [cytosol] | several | - | 1154771.3.2093_58.peg | -
beta-glucuronidase reaction product export 4-Hydroxydiclofenac | 4-Hydroxydiclofenac [cytosol] -> 4-Hydroxydiclofenac [extracellular space] | several | - | - | -
transport of D-Glucuronate 4-Hydroxybenzyl Ketoprofen Glucuronide | 4-Hydroxybenzyl Ketoprofen Glucuronide [extracellular space] -> 4-Hydroxybenzyl Ketoprofen Glucuronide [cytosol] | several | - | 1154771.3.2093_58.peg | -
beta-glucuronidase reaction product export 4-Hydroxybenzyl Ketoprofen | 4-Hydroxybenzyl Ketoprofen [cytosol] -> 4-Hydroxybenzyl Ketoprofen [extracellular space] | several | - | - | -
transport of D-Glucuronate 4-Hydroxy Levamisole Glucuronide | 4-Hydroxy Levamisole Glucuronide [extracellular space] -> 4-Hydroxy Levamisole Glucuronide [cytosol] | several | - | 1154771.3.2093_58.peg | -
beta-glucuronidase reaction product export 4-Hydroxy Levamisole (M1) | 4-Hydroxy Levamisole (M1) [cytosol] -> 4-Hydroxy Levamisole (M1) [extracellular space] | several | - | - | -
transport of D-Glucuronate 4-Hydroxymethamphetamine Glucuronide | 4-Hydroxymethamphetamine Glucuronide [extracellular space] -> 4-Hydroxymethamphetamine Glucuronide [cytosol] | several | - | 1154771.3.2093_58.peg | -
beta-glucuronidase reaction product export 4-Hydroxymethamphetamine | 4-Hydroxymethamphetamine [cytosol] -> 4-Hydroxymethamphetamine [extracellular space] | several | - | - | -
transport of D-Glucuronate 4-Hydroxypropranolol Glucuronide | 4-Hydroxypropranolol Glucuronide [extracellular space] -> 4-Hydroxypropranolol Glucuronide [cytosol] | several | - | 1154771.3.2093_58.peg | -
beta-glucuronidase reaction product export 4-Hydroxypropanolol | 4-Hydroxypropanolol [cytosol] -> 4-Hydroxypropanolol [extracellular space] | several | - | - | -
transport of D-Glucuronate 4-Hydroxy Triazolam Glucuronide | 4-Hydroxy Triazolam Glucuronide [extracellular space] -> 4-Hydroxy Triazolam Glucuronide [cytosol] | several | - | 1154771.3.2093_58.peg | -
beta-glucuronidase reaction product export 4-Hydroxytriazolam | 4-Hydroxytriazolam [cytosol] -> 4-Hydroxytriazolam [extracellular space] | several | - | - | -
transport of D-Glucuronate 4-Hydroxyvoriconazole Glucuronide | 4-Hydroxyvoriconazole Glucuronide [extracellular space] -> 4-Hydroxyvoriconazole Glucuronide [cytosol] | several | - | 1154771.3.2093_58.peg | -
beta-glucuronidase reaction product export 4-Hydroxyvoriconazole | 4-Hydroxyvoriconazole [cytosol] -> 4-Hydroxyvoriconazole [extracellular space] | several | - | - | -
transport of D-Glucuronate 5-hydroxy-fluvastatin-glucuronide | 5-hydroxy-fluvastatin-glucuronide [extracellular space] -> 5-hydroxy-fluvastatin-glucuronide [cytosol] | several | - | 1154771.3.2093_58.peg | -
beta-glucuronidase reaction product export 5-hydroxy-fluvastatin | 5-hydroxy-fluvastatin [cytosol] -> 5-hydroxy-fluvastatin [extracellular space] | several | - | - | -
transport of D-Glucuronate 5-Hydroxy-Sulfapyridine-O-Glucuronide | 5-Hydroxy-Sulfapyridine-O-Glucuronide [extracellular space] -> 5-Hydroxy-Sulfapyridine-O-Glucuronide [cytosol] | several | - | 1154771.3.2093_58.peg | -
beta-glucuronidase reaction product export 5-Hydroxy-Sulfapyridine | 5-Hydroxy-Sulfapyridine [cytosol] -> 5-Hydroxy-Sulfapyridine [extracellular space] | several | - | - | -
transport of D-Glucuronate 6-beta-OH-gliclazide-glucuronide | 6-beta-OH-gliclazide-glucuronide [extracellular space] -> 6-beta-OH-gliclazide-glucuronide [cytosol] | several | - | 1154771.3.2093_58.peg | -
beta-glucuronidase reaction product export 6-beta-OH-gliclazide | 6-beta-OH-gliclazide [cytosol] -> 6-beta-OH-gliclazide [extracellular space] | several | - | - | -
transport of D-Glucuronate 6-hydroxy-fluvastatin-glucuronide | 6-hydroxy-fluvastatin-glucuronide [extracellular space] -> 6-hydroxy-fluvastatin-glucuronide [cytosol] | several | - | 1154771.3.2093_58.peg | -
beta-glucuronidase reaction product export 6-hydroxy-fluvastatin | 6-hydroxy-fluvastatin [cytosol] -> 6-hydroxy-fluvastatin [extracellular space] | several | - | - | -
Transport of D-Glucuronate (in),7-beta-OH-gliclazide-glucuronide | 7-beta-OH-gliclazide-glucuronide [extracellular space] -> 7-beta-OH-gliclazide-glucuronide [cytosol] | several | - | 1154771.3.2093_58.peg | -
beta-glucuronidase reaction product export,7-beta-OH-gliclazide | 7-beta-OH-gliclazide [cytosol] -> 7-beta-OH-gliclazide [extracellular space] | several | - | - | -
transport of D-Glucuronate 7-hydroxy-Efavirenz Glucuronide | 7-hydroxy-Efavirenz Glucuronide [extracellular space] -> 7-hydroxy-Efavirenz Glucuronide [cytosol] | several | - | 1154771.3.2093_58.peg | -
beta-glucuronidase reaction product export 7-hydroxy-Efavirenz | 7-hydroxy-Efavirenz [cytosol] -> 7-hydroxy-Efavirenz [extracellular space] | several | - | - | -
transport of D-Glucuronate 8 14-Dihydroxyefavirenz Glucuronide | 8,14-Dihydroxyefavirenz Glucuronide [extracellular space] -> 8,14-Dihydroxyefavirenz Glucuronide [cytosol] | several | - | 1154771.3.2093_58.peg | -
beta-glucuronidase reaction product export 8 14-Dihydroxyefavirenz | 8,14-Dihydroxyefavirenz [cytosol] -> 8,14-Dihydroxyefavirenz [extracellular space] | several | - | - | -
transport of D-Glucuronate 8-hydroxy-Efavirenz Glucuronide | 8-hydroxy-Efavirenz Glucuronide [extracellular space] -> 8-hydroxy-Efavirenz Glucuronide [cytosol] | several | - | 1154771.3.2093_58.peg | -
beta-glucuronidase reaction product export 8-hydroxy-Efavirenz | 8-hydroxy-Efavirenz [cytosol] -> 8-hydroxy-Efavirenz [extracellular space] | several | - | - | -
Acetaldehyde Reversible Transport | Acetaldehyde [extracellular space] <-> Acetaldehyde [cytosol] | several | - | - | -
N-acetylglucosamine transport via proton symport irreversible | N-acetyl-D-glucosamine [extracellular space] + proton [extracellular space] -> N-acetyl-D-glucosamine [cytosol] + proton [cytosol] | several | - | - | -
N-Acetyl-D-glucosamine transport via PEP:Pyr PTS | N-acetyl-D-glucosamine [extracellular space] + Phosphoenolpyruvate [cytosol] -> N-acetyl-D-glucosamine 6-phosphate(2-) [cytosol] + Pyruvate [cytosol] | several | 2.7.1.69 | unknown genes and SAG0007_RS114270 | -
transport of D-Glucuronate Acetaminophen glucuronide | Acetaminophen glucuronide [extracellular space] -> Acetaminophen glucuronide [cytosol] | several | - | 1154771.3.2093_58.peg | -
transport of D-Glucuronate Acetaminophen Glucuronide | Acetaminophen Glucuronide [extracellular space] -> Acetaminophen Glucuronide [cytosol] | several | - | 1154771.3.2093_58.peg | -
beta-glucuronidase reaction product export Acetaminophen | acetaminophen/ paracetamol [cytosol] -> acetaminophen/ paracetamol [extracellular space] | several | - | - | -
N-acetylneuraminic acid uptake via ABC transporter | N-acetylneuraminate [extracellular space] + ATP [cytosol] + Water [cytosol] -> N-acetylneuraminate [cytosol] + ADP [cytosol] + proton [cytosol] + hydrogenphosphate [cytosol] | several | - | - | -
R acetoin diffusion | (R)-Acetoin [extracellular space] <-> (R)-Acetoin [cytosol] | several | - | - | -
transport of D-Glucuronate Acetyl 4-Aminobenzoylglycine Glucuronide | Acetyl 4-Aminobenzoylglycine Glucuronide [extracellular space] -> Acetyl 4-Aminobenzoylglycine Glucuronide [cytosol] | several | - | 1154771.3.2093_58.peg | -
beta-glucuronidase reaction product export Acetyl 4-Aminobenzoylglycine | Acetyl 4-Aminobenzoylglycine [cytosol] -> Acetyl 4-Aminobenzoylglycine [extracellular space] | several | - | - | -
acetate transporter | Acetate [extracellular space] <-> Acetate [cytosol] | several | - | - | -
Adenosylcobalamin transport via ABC system | Adenosylcobalamin [extracellular space] + ATP [cytosol] + Water [cytosol] -> Adenosylcobalamin [cytosol] + ADP [cytosol] + proton [cytosol] + hydrogenphosphate [cytosol] | several | - | 1154771.3.345_58.peg | -
L-alanyl-L-aspartate transport via ABC system | L-alanyl-L-aspartate [extracellular space] + ATP [cytosol] + Water [cytosol] -> ADP [cytosol] + L-alanyl-L-aspartate [cytosol] + proton [cytosol] + hydrogenphosphate [cytosol] | several | - | SAG0007_RS116685 or (SAG0007_RS114840 or SAG0007_RS116675) or (SAG0007_RS114835 or SAG0007_RS116680) or (SAG0007_RS116665 or SAG0007_RS118720) | -
L-alanyl-L-glutamine transport via ABC system | L-alanyl-L-glutamine [extracellular space] + ATP [cytosol] + Water [cytosol] -> ADP [cytosol] + L-alanyl-L-glutamine [cytosol] + proton [cytosol] + hydrogenphosphate [cytosol] | several | - | SAG0007_RS116685 or (SAG0007_RS114840 or SAG0007_RS116675) or (SAG0007_RS114835 or SAG0007_RS116680) or (SAG0007_RS118720 or SAG0007_RS116665) | -
L-alanyl-L-glutamate transport via ABC system | L-alanyl-L-glutamate [extracellular space] + ATP [cytosol] + Water [cytosol] -> ADP [cytosol] + L-alanyl-L-glutamate [cytosol] + proton [cytosol] + hydrogenphosphate [cytosol] | several | - | SAG0007_RS116685 or (SAG0007_RS116675 or SAG0007_RS114840) or (SAG0007_RS114835 or SAG0007_RS116680) or (SAG0007_RS116665 or SAG0007_RS118720) | -
L-alanylglycine transport via ABC system | L-alanylglycine [extracellular space] + ATP [cytosol] + Water [cytosol] -> ADP [cytosol] + L-alanylglycine [cytosol] + proton [cytosol] + hydrogenphosphate [cytosol] | several | - | SAG0007_RS116685 or (SAG0007_RS114840 or SAG0007_RS116675) or (SAG0007_RS116680 or SAG0007_RS114835) or (SAG0007_RS118720 or SAG0007_RS116665) | -
L-alanyl-L-histidine transport via ABC system | L-alanyl-L-histidine [extracellular space] + ATP [cytosol] + Water [cytosol] -> ADP [cytosol] + L-alanyl-L-histidine [cytosol] + proton [cytosol] + hydrogenphosphate [cytosol] | several | - | SAG0007_RS116685 or (SAG0007_RS114840 or SAG0007_RS116675) or (SAG0007_RS114835 or SAG0007_RS116680) or (SAG0007_RS116665 or SAG0007_RS118720) | -
L-alanyl-L-leucine transport via ABC system | L-alanyl-L-leucine [extracellular space] + ATP [cytosol] + Water [cytosol] -> ADP [cytosol] + L-alanyl-L-leucine [cytosol] + proton [cytosol] + hydrogenphosphate [cytosol] | several | - | SAG0007_RS116685 or (SAG0007_RS116675 or SAG0007_RS114840) or (SAG0007_RS116680 or SAG0007_RS114835) or (SAG0007_RS116665 or SAG0007_RS118720) | -
L-alanyl-L-threonine transport via ABC system | L-alanyl-L-threonine [extracellular space] + ATP [cytosol] + Water [cytosol] -> ADP [cytosol] + L-alanyl-L-threonine [cytosol] + proton [cytosol] + hydrogenphosphate [cytosol] | several | - | SAG0007_RS116685 or (SAG0007_RS114840 or SAG0007_RS116675) or (SAG0007_RS114835 or SAG0007_RS116680) or (SAG0007_RS116665 or SAG0007_RS118720) | -
L-Alanine Reversible Transport via Proton Symport | L-alanine [extracellular space] + proton [extracellular space] <-> L-alanine [cytosol] + proton [cytosol] | several | - | - | -
transport of D-Glucuronate 4-Hydroxyalprazolam Glucuronide | 4-Hydroxyalprazolam Glucuronide [extracellular space] -> 4-Hydroxyalprazolam Glucuronide [cytosol] | several | - | 1154771.3.2093_58.peg | -
beta-glucuronidase reaction product export 4-Hydroxyalprazolam | 4-Hydroxyalprazolam [cytosol] -> 4-Hydroxyalprazolam [extracellular space] | several | - | - | -
transport of D-Glucuronate Alpha-Hydroxyalprazolam Glucuronide | Alpha-Hydroxyalprazolam Glucuronide [extracellular space] -> Alpha-Hydroxyalprazolam Glucuronide [cytosol] | several | - | 1154771.3.2093_58.peg | -
beta-glucuronidase reaction product export Alpha-Hydroxyalprazolam | Alpha-Hydroxyalprazolam [cytosol] -> Alpha-Hydroxyalprazolam [extracellular space] | several | - | - | -
transport of D-Glucuronate Desmethylalfentanil Glucuronide (AM14 Glucuronide) | Desmethylalfentanil Glucuronide (AM14 Glucuronide) [extracellular space] -> Desmethylalfentanil Glucuronide (AM14 Glucuronide) [cytosol] | several | - | 1154771.3.2093_58.peg | -
beta-glucuronidase reaction product export Desmethylalfentanil (AM14) | Desmethylalfentanil (AM14) [cytosol] -> Desmethylalfentanil (AM14) [extracellular space] | several | - | - | -
beta-glucuronidase reaction product export AM1c (cyclosporine) | AM1c (cyclosporine) [cytosol] -> AM1c (cyclosporine) [extracellular space] | several | - | - | -
transport of D-Glucuronate AM1c-glucuronide (cyclosporine) | AM1c-glucuronide (cyclosporine) [extracellular space] -> AM1c-glucuronide (cyclosporine) [cytosol] | several | - | 1154771.3.2093_58.peg | -
transport of D-Glucuronate N-(4-Hydroxyphenyl)Propanamide Glucuronide (AM5 Glucuronide) | N-(4-Hydroxyphenyl)Propanamide Glucuronide (AM5 Glucuronide) [extracellular space] -> N-(4-Hydroxyphenyl)Propanamide Glucuronide (AM5 Glucuronide) [cytosol] | several | - | 1154771.3.2093_58.peg | -
beta-glucuronidase reaction product export N-(4-Hydroxyphenyl)Propanamide (AM5) | N-(4-Hydroxyphenyl)Propanamide (AM5) [cytosol] -> N-(4-Hydroxyphenyl)Propanamide (AM5) [extracellular space] | several | - | - | -
transport of D-Glucuronate Desmethylnoralfentanil Glucuronide (AM6 Glucuronide) | Desmethylnoralfentanil Glucuronide (AM6 Glucuronide) [extracellular space] -> Desmethylnoralfentanil Glucuronide (AM6 Glucuronide) [cytosol] | several | - | 1154771.3.2093_58.peg | -
beta-glucuronidase reaction product export Desmethylnoralfentanil (AM6) | Desmethylnoralfentanil (AM6) [cytosol] -> Desmethylnoralfentanil (AM6) [extracellular space] | several | - | - | -
transport of D-Glucuronate Carboxylamiodarone Glucuronide (M19) | Carboxylamiodarone Glucuronide (M19) [extracellular space] -> Carboxylamiodarone Glucuronide (M19) [cytosol] | several | - | 1154771.3.2093_58.peg | -
beta-glucuronidase reaction product export Carboxylamiodarone (M12) | Carboxylamiodarone (M12) [cytosol] -> Carboxylamiodarone (M12) [extracellular space] | several | - | - | -
transport of D-Glucuronate Amiodarone Glucuronide (M16) | Amiodarone Glucuronide (M16) [extracellular space] -> Amiodarone Glucuronide (M16) [cytosol] | several | - | 1154771.3.2093_58.peg | -
beta-glucuronidase reaction product export Amiodarone | Amiodarone [cytosol] -> Amiodarone [extracellular space] | several | - | - | -
transport of D-Glucuronate Amantadine M6 Glucuronide | Amantadine M6 Glucuronide [extracellular space] -> Amantadine M6 Glucuronide [cytosol] | several | - | 1154771.3.2093_58.peg | -
beta-glucuronidase reaction product export Oxidation Product Of M3 M6 | Oxidation Product Of M3 M6 [cytosol] -> Oxidation Product Of M3 M6 [extracellular space] | several | - | - | -
transport of D-Glucuronate 4-Aminobenzoylglycine Glucuronide | 4-Aminobenzoylglycine Glucuronide [extracellular space] -> 4-Aminobenzoylglycine Glucuronide [cytosol] | several | - | 1154771.3.2093_58.peg | -
beta-glucuronidase reaction product export 4-Aminobenzoylglycine | 4-Aminobenzoylglycine [cytosol] -> 4-Aminobenzoylglycine [extracellular space] | several | - | - | -
arbutin transport via PEP:Pyr PTS | Arbutin [extracellular space] + Phosphoenolpyruvate [cytosol] -> Arbutin 6-phosphate [cytosol] + Pyruvate [cytosol] | several | - | unknown gene and (SAG0007_RS114130 or SAG0007_RS119025) and SAG0007_RS114270 and (SAG0007_RS119025 or SAG0007_RS114130) and (SAG0007_RS119025 or SAG0007_RS114130) | -
L-arabinose transport via ABC system | L-arabinose [extracellular space] + ATP [cytosol] + Water [cytosol] -> ADP [cytosol] + L-arabinose [cytosol] + proton [cytosol] + hydrogenphosphate [cytosol] | several | 3.6.3.17 | SAG0007_RS119890 | -
L-arginine transport via ABC system | L-arginine [extracellular space] + ATP [cytosol] + Water [cytosol] -> ADP [cytosol] + L-arginine [cytosol] + proton [cytosol] + hydrogenphosphate [cytosol] | several | 3.6.3.21 | 1154771.3.1305_30.peg | -
Y+Lat2 Utilized Transport | L-arginine [extracellular space] + Ornithine [cytosol] <-> L-arginine [cytosol] + Ornithine [extracellular space] | several | - | 1154771.3.1210.peg or 1154771.3.503.peg | -
L arginine transport in via proton symport | L-arginine [extracellular space] + proton [extracellular space] -> L-arginine [cytosol] + proton [cytosol] | several | - | - | -
arsenobetaine transport in via ABC system | Arsenobetaine [extracellular space] + ATP [cytosol] + Water [cytosol] -> ADP [cytosol] + Arsenobetaine [cytosol] + proton [cytosol] + hydrogenphosphate [cytosol] | several | - | SAG0007_RS120840 and SAG0007_RS120835 and SAG0007_RS120840 | -
arsenobetaine transport in via proton symport | Arsenobetaine [extracellular space] + proton [extracellular space] <-> Arsenobetaine [cytosol] + proton [cytosol] | several | - | SAG0007_RS113210 | -
L-asparagine reversible transport via proton symport | L-asparagine [extracellular space] + proton [extracellular space] <-> L-asparagine [cytosol] + proton [cytosol] | several | - | - | -
L-aspartate reversible transport via proton symport | L-aspartate [extracellular space] + proton [extracellular space] <-> L-aspartate [cytosol] + proton [cytosol] | several | - | - | -
beta-glucuronidase reaction product export atorvastatin-acid | atorvastatin-acid [cytosol] -> atorvastatin-acid [extracellular space] | several | - | - | -
transport of D-Glucuronate atorvastatin-acyl-glucuronide / G2 | atorvastatin-acyl-glucuronide / G2 [extracellular space] -> atorvastatin-acyl-glucuronide / G2 [cytosol] | several | - | 1154771.3.2093_58.peg | -
transport of D-Glucuronate atorvastatin-ether-glucuronide -G1 | atorvastatin-ether-glucuronide -G1 [extracellular space] -> atorvastatin-ether-glucuronide -G1 [cytosol] | several | - | 1154771.3.2093_58.peg | -
transport of D-Glucuronate atorvastatin-lactone-ether-glucuronide / G3 | atorvastatin-lactone-ether-glucuronide / G3 [extracellular space] -> atorvastatin-lactone-ether-glucuronide / G3 [cytosol] | several | - | 1154771.3.2093_58.peg | -
beta-glucuronidase reaction product export atorvastatin-lactone | atorvastatin-lactone [cytosol] -> atorvastatin-lactone [extracellular space] | several | - | - | -
transport of D-Glucuronate Bis-(P-Hydroxy-Phenyl)-Pyridyl-2-Methane Glucuronide | Bis-(P-Hydroxy-Phenyl)-Pyridyl-2-Methane Glucuronide [extracellular space] -> Bis-(P-Hydroxy-Phenyl)-Pyridyl-2-Methane Glucuronide [cytosol] | several | - | 1154771.3.2093_58.peg | -
beta-glucuronidase reaction product export (Bis-(P-Hydroxyphenyl)-Pyridyl-2-Methane | (Bis-(P-Hydroxyphenyl)-Pyridyl-2-Methane [cytosol] -> (Bis-(P-Hydroxyphenyl)-Pyridyl-2-Methane [extracellular space] | several | - | - | -
beta-glucuronidase reaction product export BILR 355 | BILR 355 [cytosol] -> BILR 355 [extracellular space] | several | - | - | -
transport of D-Glucuronate BILR M10 | BILR M10 [extracellular space] -> BILR M10 [cytosol] | several | - | 1154771.3.2093_58.peg | -
transport of D-Glucuronate BILR M12 | BILR M12 [extracellular space] -> BILR M12 [cytosol] | several | - | 1154771.3.2093_58.peg | -
beta-glucuronidase reaction product export BILR M14 | BILR M14 [cytosol] -> BILR M14 [extracellular space] | several | - | - | -
transport of D-Glucuronate BILR M15 | BILR M15 [extracellular space] -> BILR M15 [cytosol] | several | - | 1154771.3.2093_58.peg | -
transport of D-Glucuronate BILR M16 | BILR M16 [extracellular space] -> BILR M16 [cytosol] | several | - | 1154771.3.2093_58.peg | -
beta-glucuronidase reaction product export BILR M7 | BILR M7 [cytosol] -> BILR M7 [extracellular space] | several | - | - | -
transport of D-Glucuronate Bosentan Glucuronide | Bosentan Glucuronide [extracellular space] -> Bosentan Glucuronide [cytosol] | several | - | 1154771.3.2093_58.peg | -
beta-glucuronidase reaction product export Bosentan | Bosentan [cytosol] -> Bosentan [extracellular space] | several | - | - | -
Biotin transport via ABC system | ATP [cytosol] + Biotin [extracellular space] + Water [cytosol] -> ADP [cytosol] + Biotin [cytosol] + proton [cytosol] + hydrogenphosphate [cytosol] | several | - | 1154771.3.897_16.peg | -
transport of D-Glucuronate Benzoic acid glucuronide | Benzoic Acid Glucuronide [extracellular space] -> Benzoic Acid Glucuronide [cytosol] | several | - | 1154771.3.2093_58.peg | -
beta-glucuronidase reaction product export Benzoate | benzoate [cytosol] -> benzoate [extracellular space] | several | - | - | -
Transport of D-Glucuronate (in),S-carboxy ibuprofen glucuronide | S-carboxy ibuprofen glucuronide [extracellular space] -> S-carboxy ibuprofen glucuronide [cytosol] | several | - | 1154771.3.2093_58.peg | -
beta-glucuronidase reaction product export,S-carboxy ibuprofen | S-carboxy ibuprofen [cytosol] -> S-carboxy ibuprofen [extracellular space] | several | - | - | -
Calcium transport via proton antiport, irreversible | calcium(2+) [extracellular space] + proton [cytosol] -> calcium(2+) [cytosol] + proton [extracellular space] | several | - | - | -
transport of D-Glucuronate Carbamazepine Glucuronide | Carbamazepine Glucuronide [extracellular space] -> Carbamazepine Glucuronide [cytosol] | several | - | 1154771.3.2093_58.peg | -
beta-glucuronidase reaction product export Carbamazepine | Carbamazepine [cytosol] -> Carbamazepine [extracellular space] | several | - | - | -
transport of D-Glucuronate CD6168 Glucuronide | CD6168 Glucuronide [extracellular space] -> CD6168 Glucuronide [cytosol] | several | - | 1154771.3.2093_58.peg | -
beta-glucuronidase reaction product export CD6168 | CD6168 [cytosol] -> CD6168 [extracellular space] | several | - | - | -
cellobiose transport via PEPPyr PTS | cellobiose [extracellular space] + Phosphoenolpyruvate [cytosol] -> 6-Phospho-beta-D-glucosyl-(1,4)-D-glucose [cytosol] + Pyruvate [cytosol] | several | - | (SAG0007_RS115485 and SAG0007_RS115495) or SAG0007_RS115490 | -
L-cysteinylglycine transport via ABC system | ATP [cytosol] + L-cysteinylglycine [extracellular space] + Water [cytosol] -> ADP [cytosol] + L-cysteinylglycine [cytosol] + proton [cytosol] + hydrogenphosphate [cytosol] | several | - | SAG0007_RS116685 or (SAG0007_RS116675 or SAG0007_RS114840) or (SAG0007_RS116680 or SAG0007_RS114835) or (SAG0007_RS116665 or SAG0007_RS118720) | -
transport of D-Glucuronate Chloramphenicol 3-Glucuronide | Chloramphenicol 3-Glucuronide [extracellular space] -> Chloramphenicol 3-Glucuronide [cytosol] | several | - | 1154771.3.2093_58.peg | -
choline transport via ABC system | ATP [cytosol] + Choline [extracellular space] + Water [cytosol] -> ADP [cytosol] + Choline [cytosol] + proton [cytosol] + hydrogenphosphate [cytosol] | several | - | SAG0007_RS122325 and SAG0007_RS116770 and SAG0007_RS122320 and SAG0007_RS116765 | -
Choline ABC transport | ATP [cytosol] + Choline sulfate [extracellular space] + Water [cytosol] -> ADP [cytosol] + Choline sulfate [cytosol] + proton [cytosol] + hydrogenphosphate [cytosol] | several | - | SAG0007_RS122325 and SAG0007_RS116770 and SAG0007_RS116765 and SAG0007_RS122320 | -
transport of D-Glucuronate Carboxycelecoxib Glucuronide | Carboxycelecoxib Glucuronide [extracellular space] -> Carboxycelecoxib Glucuronide [cytosol] | several | - | 1154771.3.2093_58.peg | -
beta-glucuronidase reaction product export Carboxycelecoxib | Carboxycelecoxib [cytosol] -> Carboxycelecoxib [extracellular space] | several | - | - | -
transport of D-Glucuronate Celecoxib Glucuronide | Celecoxib Glucuronide [extracellular space] -> Celecoxib Glucuronide [cytosol] | several | - | 1154771.3.2093_58.peg | -
beta-glucuronidase reaction product export Celecoxib | Celecoxib [cytosol] -> Celecoxib [extracellular space] | several | - | - | -
beta-glucuronidase reaction product export Clopidogrel Carboxylic Acid | Clopidogrel Carboxylic Acid [cytosol] -> Clopidogrel Carboxylic Acid [extracellular space] | several | - | - | -
transport of D-Glucuronate Clopidogrel Acyl-Beta-D-Glucuronide | Clopidogrel Acyl-Beta-D-Glucuronide [extracellular space] -> Clopidogrel Acyl-Beta-D-Glucuronide [cytosol] | several | - | 1154771.3.2093_58.peg | -
CO2 Transporter via Diffusion | Carbon dioxide [extracellular space] <-> Carbon dioxide [cytosol] | several | - | - | -
cobalt transport in/out via permease (no H+) | Co2+ [cytosol] <-> Co2+ [extracellular space] | several | - | SAG0007_RS121350 or SAG0007_RS113830 or SAG0007_RS113735 | -
L-carnitine transport via ABC system | ATP [cytosol] + L-Carnitine [extracellular space] + Water [cytosol] -> ADP [cytosol] + L-Carnitine [cytosol] + proton [cytosol] + hydrogenphosphate [cytosol] | several | - | SAG0007_RS116765 and SAG0007_RS122320 and SAG0007_RS122325 and SAG0007_RS116770 | -
beta-glucuronidase reaction product export cerivastatin-M1 | cerivastatin-M1 [cytosol] -> cerivastatin-M1 [extracellular space] | several | - | - | -
beta-glucuronidase reaction product export cerivastatin-M23 | cerivastatin-M23 [cytosol] -> cerivastatin-M23 [extracellular space] | several | - | - | -
Crotono-betaine ABC transport | ATP [cytosol] + crotonobetaine [extracellular space] + Water [cytosol] -> ADP [cytosol] + crotonobetaine [cytosol] + proton [cytosol] + hydrogenphosphate [cytosol] | several | - | SAG0007_RS120840 and SAG0007_RS120840 and SAG0007_RS120835 | -
transport of D-Glucuronate cerivastatin-M1-glucuronide | cerivastatin-M1-glucuronide [extracellular space] -> cerivastatin-M1-glucuronide [cytosol] | several | - | 1154771.3.2093_58.peg | -
transport of D-Glucuronate cerivastatin-M23-glucuronide | cerivastatin-M23-glucuronide [extracellular space] -> cerivastatin-M23-glucuronide [cytosol] | several | - | 1154771.3.2093_58.peg | -
L-cysteine transport via ABC system | ATP [cytosol] + L-cysteine [extracellular space] + Water [cytosol] -> ADP [cytosol] + L-cysteine [cytosol] + proton [cytosol] + hydrogenphosphate [cytosol] | several | 3.6.3.21 | 1154771.3.804_20.peg or 1154771.3.805_19.peg or 1154771.3.989_19.peg | -
transport of D-Glucuronate Deaminated Amiodarone Glucuronide (M14) | Deaminated Amiodarone Glucuronide (M14) [extracellular space] -> Deaminated Amiodarone Glucuronide (M14) [cytosol] | several | - | 1154771.3.2093_58.peg | -
beta-glucuronidase reaction product export Deaminated Amiodarone (M5) | Deaminated Amiodarone (M5) [cytosol] -> Deaminated Amiodarone (M5) [extracellular space] | several | - | - | -
diacetyl transport out via proton antiport | Diacetyl [cytosol] + proton [extracellular space] -> Diacetyl [extracellular space] + proton [cytosol] | several | - | - | -
M-diaminopimelic acid ABC transport | meso-2,6-Diaminoheptanedioate [extracellular space] + ATP [cytosol] + Water [cytosol] -> meso-2,6-Diaminoheptanedioate [cytosol] + ADP [cytosol] + proton [cytosol] + hydrogenphosphate [cytosol] | several | - | - | -
transport of D-Glucuronate Diclofenac Acyl Glucuronide | Diclofenac Acyl Glucuronide [extracellular space] -> Diclofenac Acyl Glucuronide [cytosol] | several | - | 1154771.3.2093_58.peg | -
beta-glucuronidase reaction product export Diclofenac | Diclofenac [cytosol] -> Diclofenac [extracellular space] | several | - | - | -